One subsystem of 263.91 (emmamglass/PATHGENN), a genome-scale metabolic model of Francisella tularensis: 7 reactions and 11 genes.
The model file names no subsystems; reactions are grouped by the subsystem or pathway that their identifiers have in BiGG, VMH, KEGG or MetaCyc, so a group may be only a fragment of its pathway.
Identifiers like fto:X557_02625 are KEGG genes, often of other species, which seem to stand in for this genome's matching genes.

1. 1,4-alpha-D-Glucan:orthophosphate alpha-D-glucosyltransferase, EC 2.4.1.1
   Amylose + Glucose-1-phosphate <-> Starch + Phosphate  (cytosol)
   Genes: fto:X557_02625 or ftl:FTL_0482 or fto:X557_02620

2. Alpha,Alpha-Trehalase (Vacuolar), EC 3.2.1.28
   TRHL + H2O <-> 2 D-Glucose  (cytosol)
   Genes: ftq:RO31_1597 or ftl:FTL_1151

3. R06088, EC 3.2.1.20, 3.2.1.26, 3.2.1.48
   Sucrose + H2O <-> FRUCTOSE + ALPHA-D-GLUCOSE  (cytosol)
   Genes: fto:X557_05495 or ftq:RO31_1192 or ftm:FTM_0028

4. Hexokinase, EC 2.7.1.1, 2.7.1.4
   ATP + FRUCTOSE <-> ADP + H+ + 6-O-phosphonato-beta-D-fructofuranose  (cytosol)
   Genes: ftl:FTL_1492

5. beta-D-Glucose 1-phosphate 1,6-phosphomutase, EC 5.4.2.6
   beta-D-Glucose 1-phosphate <-> beta-D-Glucose 6-phosphate  (cytosol)
   Genes: csc:Csac_0438

6. Beta-Fructofuranosidase, EC 3.2.1.26
   6-Phosphosucrose + H2O <-> D-glucose-6-phosphate + D-Fructose  (cytosol)
   Genes: ftm:FTM_0028

7. Adenosine Diphosphate Glucose Pyrophosphorylase, EC 2.7.7.27
   ATP + Glucose-1-phosphate -> ADPglucose + PPi  (cytosol)
   Genes: ftl:FTL_0485

Genes: fto:X557_02625, ftl:FTL_0482, fto:X557_02620, ftq:RO31_1597, ftl:FTL_1151, fto:X557_05495, ftq:RO31_1192, ftm:FTM_0028, csc:Csac_0438, ftl:FTL_1492, ftl:FTL_0485

Subsystem: Starch and sucrose metabolism